Cardiolipin Biosynthesis CL(i-15:0/i-16:0/i-17:0/20:0) (PW604481)

Organism: Bos taurus
Category: Metabolic
Propagated by homology from PW466046

Description:
Cardiolipin (CL) is an important component of the inner mitochondrial membrane where it constitutes about 20% of the total lipid composition. It is essential for the optimal function of numerous enzymes that are involved in mitochondrial energy metabolism (Wikipedia). Cardiolipin biosynthesis occurs mainly in the mitochondria, but there also exists an alternative synthesis route for CDP-diacylglycerol that takes place in the endoplasmic reticulum. This second route may supplement this pathway. All membrane-localized enzymes are coloured dark green in the image. First, dihydroxyacetone phosphate (or glycerone phosphate) from glycolysis is used by the cytosolic enzyme glycerol-3-phosphate dehydrogenase [NAD(+)] to synthesize sn-glycerol 3-phosphate. Second, the mitochondrial outer membrane enzyme glycerol-3-phosphate acyltransferase esterifies an acyl-group to the sn-1 position of sn-glycerol 3-phosphate to form 1-acyl-sn-glycerol 3-phosphate (lysophosphatidic acid or LPA). Third, the enzyme 1-acyl-sn-glycerol-3-phosphate acyltransferase converts LPA into phosphatidic acid (PA or 1,2-diacyl-sn-glycerol 3-phosphate) by esterifying an acyl-group to the sn-2 position of the glycerol backbone. PA is then transferred to the inner mitochondrial membrane to continue cardiolipin synthesis. Fourth, magnesium-dependent phosphatidate cytidylyltransferase catalyzes the conversion of PA into CDP-diacylglycerol. Fifth, CDP-diacylglycerol--glycerol-3-phosphate 3-phosphatidyltransferase synthesizes phosphatidylglycerophosphate (PGP). Sixth, phosphatidylglycerophosphatase and protein-tyrosine phosphatase dephosphorylates PGP to form phosphatidylglycerol (PG). Last, cardiolipin synthase catalyzes the synthesis of cardiolipin by transferring a phosphatidyl group from a second CDP-diacylglycerol to PG. It requires a divalent metal cation cofactor.

Proteins:
Glycerol-3-phosphate dehydrogenase [NAD(+)], cytoplasmic (GPD1, Q5EA88); Glycerol-3-phosphate dehydrogenase [NAD(+)], cytoplasmic (GPD1, Q2HJE6); Phosphatidate cytidylyltransferase 2 (CDS2, A0JNC1); CDP-diacylglycerol--glycerol-3-phosphate 3-phosphatidyltransferase, mitochondrial (PGS1, Q2KJ28); Glycerol-3-phosphate acyltransferase; 1-Acyl-sn-glycerol-3-phosphate acyltransferase epsilon; Phosphatidylglycerophosphatase and protein-tyrosine phosphatase 1; Cardiolipin synthase

Genes in the diagram:
GPAM, AGPAT4, PTPMT1, CRLS1

Metabolites:
CDP-DG(i-15:0/i-16:0); Coenzyme A; Cytidine monophosphate; Cytidine triphosphate; Dihydroxyacetone phosphate; Glycerol 3-phosphate; Hydrogen Ion; Isohexadecanoyl-CoA; Isopentadecanoyl-CoA; LysoPA(i-15:0/0:0); NAD; NADH; PG(16:0/16:0); Phosphate; Pyrophosphate; Water

Reactions among these elements:
1. Dihydroxyacetone phosphate + NADH => Glycerol 3-phosphate + NAD; enzyme: Glycerol-3-phosphate dehydrogenase [NAD(+)], cytoplasmic (GPD1)
2. Isopentadecanoyl-CoA + Glycerol 3-phosphate => Coenzyme A + LysoPA(i-15:0/0:0); enzyme: Glycerol-3-phosphate acyltransferase